1196166.3 (emmamglass/PATHGENN): Starch and sucrose metabolism
Organism: Listeria monocytogenes serotype 1/2a str. 10-0813
16 reactions and 29 genes.
The model file names no subsystems; reactions are grouped by the subsystem or pathway that their identifiers have in BiGG, VMH, KEGG or MetaCyc, so a group may be only a fragment of its pathway.
Identifiers like lmn:LM5578_1099 are KEGG genes, often of other species, which seem to stand in for this genome's matching genes.

1. rxn11965, EC 2.7.1.69
   TRHL + Protein N-pros-phosphohistidine ⇌ Trehalose 6-phosphate + Protein histidine  (cytosol)
   Genes: lmn:LM5578_1099 or lmo:lmo1255

2. Alpha,Alpha-Trehalose-6-Phosphate Phosphoglucohydrolase, EC 3.2.1.122
   H2O + Trehalose 6-phosphate ⇌ ALPHA-D-GLUCOSE + 6-O-phosphonato-alpha-D-glucopyranose  (cytosol)
   Genes: lmt:LMRG_02285 or lmt:LMRG_00703

3. maltose glucohydrolase, EC 3.2.1.20
   H2O + Maltose ⇌ 2 ALPHA-D-GLUCOSE  (cytosol)
   Genes: hba:Hbal_2466 or cay:CEA_G2898 or lmt:LMRG_02748 or fln:FLA_4894 or saca:FFV09_16835

4. R06088, EC 3.2.1.20, 3.2.1.26, 3.2.1.48
   H2O + Sucrose ⇌ ALPHA-D-GLUCOSE + FRUCTOSE  (cytosol)
   Genes: hba:Hbal_2466 or cay:CEA_G2898 or lmt:LMRG_02748 or fln:FLA_4894 or saca:FFV09_16835

5. Isomaltose 6-alpha-D-glucanohydrolase, EC 3.2.1.10
   Brachiose + H2O ⇌ beta-D-Glucose + ALPHA-D-GLUCOSE  (cytosol)
   Genes: lmn:LM5578_2834

6. Cellobiose:Phosphate Alpha-D-Glucosyltransferase, EC 2.4.1.20
   Glucose-1-phosphate + beta-D-Glucose → beta-Cellobiose + Phosphate  (cytosol)
   Genes: ial:IALB_1177

7. Cellobiose Glucohydrolase, EC 3.2.1.21
   CELB + H2O ⇌ 2 beta-D-Glucose  (cytosol)
   Genes: lmt:LMRG_01916 or lmt:LMRG_02542 or now:GBF35_11770 or lmt:LMRG_00064 or noa:BKM31_32915

8. Maltose:phosphate 1-beta-D-glucosyltransferase, EC 2.4.1.8
   beta-D-Glucose 1-phosphate + ALPHA-D-GLUCOSE → Phosphate + Maltose  (cytosol)
   Genes: lmoc:LMOSLCC5850_2186

9. Protein-N(pai)-phosphohistidine:sugar N(pai)-phosphotransferase, EC 2.7.1.69
   Maltose + Protein N-pros-phosphohistidine ⇌ maltose-6-phosphate + Protein histidine  (cytosol)
   Genes: lmn:LM5578_1099

10. R06212, EC 2.7.1.69
   Sucrose + Protein N-pros-phosphohistidine ⇌ 6-Phosphosucrose + Protein histidine  (cytosol)
   Genes: rum:CK1_30570 or rus:RBI_I00666 or cpat:CLPA_c29830 or ceu:A7L45_02215

11. Hexokinase, EC 2.7.1.1, 2.7.1.4
   FRUCTOSE + ATP ⇌ ADP + H+ + 6-O-phosphonato-beta-D-fructofuranose  (cytosol)
   Genes: lmt:LMRG_02784

12. D-Glucoside glucohydrolase, EC 3.2.1.21
   D-Glucoside + H2O ⇌ ROH + D-Glucose  (cytosol)
   Genes: lmt:LMRG_01916 or lmt:LMRG_02542 or now:GBF35_11770 or lmt:LMRG_00064 or noa:BKM31_32915

13. beta-D-Glucose 1-phosphate 1,6-phosphomutase, EC 5.4.2.6
   beta-D-Glucose 1-phosphate ⇌ beta-D-Glucose 6-phosphate  (cytosol)
   Genes: lmt:LMRG_01867 or csh:Closa_0870 or agw:QT03_C0001G1306 or rhoz:GXP67_35640

14. Sucrose:Phosphate Alpha-D-Glucosyltransferase, EC 2.4.1.7
   Phosphate + Sucrose ⇌ D-Fructose + Glucose-1-phosphate  (cytosol)
   Genes: dori:FH5T_18340

15. 1,4-alpha-D-Glucan:orthophosphate alpha-D-glucosyltransferase, EC 2.4.1.1
   Amylose + Glucose-1-phosphate ⇌ Starch + Phosphate  (cytosol)
   Genes: ruj:E5Z56_00270

16. UDP glucuronic epimerase, EC 5.1.3.6
   UDPglucuronate ⇌ UDPgalacturonate  (cytosol)
   Genes: deo:CAY53_10930

Genes: lmt:LMRG_02784, lmn:LM5578_1099, lmo:lmo1255, ruj:E5Z56_00270, hba:Hbal_2466, cay:CEA_G2898, lmt:LMRG_02748, fln:FLA_4894, saca:FFV09_16835, ial:IALB_1177, rum:CK1_30570, rus:RBI_I00666, cpat:CLPA_c29830, ceu:A7L45_02215, lmt:LMRG_01916, lmt:LMRG_02542, now:GBF35_11770, lmt:LMRG_00064, noa:BKM31_32915, lmn:LM5578_2834, lmt:LMRG_01867, csh:Closa_0870, agw:QT03_C0001G1306, rhoz:GXP67_35640, lmt:LMRG_02285, lmt:LMRG_00703, dori:FH5T_18340, lmoc:LMOSLCC5850_2186, deo:CAY53_10930